A KEGG organism pathway
Organism: Maribacter sp. MJ134 (Prokaryotes > Bacteria > Bacteroidota > Maribacter)
Derived from the reference map by orthology, which does not show that the pathway is active here.
Only part of this genome's gene assignments is listed here.

## Reaction sequence 1
1. L-Aspartate => 4-Phospho-L-aspartate. ATP + L-Aspartate <=> ADP + 4-Phospho-L-aspartate (R00480, EC 2.7.2.4). Catalysed by aspartate kinase: EJ994_11435; bifunctional aspartokinase / homoserine dehydrogenase 1: EJ994_00500, EJ994_02485.
2. 4-Phospho-L-aspartate => L-Aspartate 4-semialdehyde. L-Aspartate 4-semialdehyde + Orthophosphate + NADP+ <=> 4-Phospho-L-aspartate + NADPH + H+ (R02291, EC 1.2.1.11). Catalysed by aspartate-semialdehyde dehydrogenase: EJ994_13765.
3. L-Aspartate 4-semialdehyde => (2S,4S)-4-Hydroxy-2,3,4,5-tetrahydrodipicolinate. L-Aspartate 4-semialdehyde + Pyruvate <=> (2S,4S)-4-Hydroxy-2,3,4,5-tetrahydrodipicolinate + H2O (R10147, EC 4.3.3.7). Catalysed by 4-hydroxy-tetrahydrodipicolinate synthase: EJ994_03865.
4. (2S,4S)-4-Hydroxy-2,3,4,5-tetrahydrodipicolinate => 2,3,4,5-Tetrahydrodipicolinate. 2,3,4,5-Tetrahydrodipicolinate + NAD+ + H2O <=> (2S,4S)-4-Hydroxy-2,3,4,5-tetrahydrodipicolinate + NADH + H+ (R04198, EC 1.17.1.8). Catalysed by 4-hydroxy-tetrahydrodipicolinate reductase: dapB (EJ994_06865). Alternatively: 2,3,4,5-Tetrahydrodipicolinate + NADP+ + H2O <=> (2S,4S)-4-Hydroxy-2,3,4,5-tetrahydrodipicolinate + NADPH + H+ (R04199, EC 1.17.1.8). Catalysed by 4-hydroxy-tetrahydrodipicolinate reductase: dapB.
5. 2,3,4,5-Tetrahydrodipicolinate <=> LL-2,6-Diaminoheptanedioate. LL-2,6-Diaminoheptanedioate + 2-Oxoglutarate <=> 2,3,4,5-Tetrahydrodipicolinate + L-Glutamate + H2O (R07613, EC 2.6.1.83). Catalysed by LL-diaminopimelate aminotransferase: EJ994_00615.
6. LL-2,6-Diaminoheptanedioate <=> meso-2,6-Diaminoheptanedioate (R02735, EC 5.1.1.7). Catalysed by diaminopimelate epimerase: EJ994_03700.
7. meso-2,6-Diaminoheptanedioate => L-Lysine. meso-2,6-Diaminoheptanedioate <=> L-Lysine + CO2 (R00451, EC 4.1.1.20). Catalysed by diaminopimelate decarboxylase: lysA (EJ994_08045).

## Reaction sequence 2 (genes listed for only part of it)
1. L-Aspartate => 4-Phospho-L-aspartate. Reaction R00480 (EJ994_11435, EJ994_00500, EJ994_02485), as in step 1 of reaction sequence 1.
2. 4-Phospho-L-aspartate => L-Aspartate 4-semialdehyde. Reaction R02291 (EJ994_13765), as in step 2 of reaction sequence 1.
3. L-Aspartate 4-semialdehyde => (2S,4S)-4-Hydroxy-2,3,4,5-tetrahydrodipicolinate. Reaction R10147 (EJ994_03865), as in step 3 of reaction sequence 1.
4. (2S,4S)-4-Hydroxy-2,3,4,5-tetrahydrodipicolinate => 2,3,4,5-Tetrahydrodipicolinate. Reaction R04198 (dapB), as in step 4 of reaction sequence 1. Alternatively: Reaction R04199 (dapB), as in step 4 of reaction sequence 1.
5. 2,3,4,5-Tetrahydrodipicolinate => N-Succinyl-2-L-amino-6-oxoheptanedioate. Succinyl-CoA + 2,3,4,5-Tetrahydrodipicolinate + H2O <=> CoA + N-Succinyl-2-L-amino-6-oxoheptanedioate (R04365, EC 2.3.1.117). Catalysed by 2,3,4,5-tetrahydropyridine-2,6-dicarboxylate N-succinyltransferase: EJ994_07930.
6. N-Succinyl-2-L-amino-6-oxoheptanedioate <=> N-Succinyl-LL-2,6-diaminoheptanedioate. N-Succinyl-LL-2,6-diaminoheptanedioate + 2-Oxoglutarate <=> N-Succinyl-2-L-amino-6-oxoheptanedioate + L-Glutamate (R04475, EC 2.6.1.17). Catalysed by acetylornithine/N-succinyldiaminopimelate aminotransferase: EJ994_07095, EJ994_16030.
7. N-Succinyl-LL-2,6-diaminoheptanedioate => LL-2,6-Diaminoheptanedioate. Reaction R02734.
8. LL-2,6-Diaminoheptanedioate <=> meso-2,6-Diaminoheptanedioate. Reaction R02735 (EJ994_03700), as in step 6 of reaction sequence 1.
9. meso-2,6-Diaminoheptanedioate => L-Lysine. Reaction R00451 (lysA), as in step 7 of reaction sequence 1.

## Further reactions
* meso-2,6-Diaminoheptanedioate => UDP-N-acetylmuramoyl-L-alanyl-gamma-D-glutamyl-meso-2,6-diaminopimelate. ATP + UDP-N-acetylmuramoyl-L-alanyl-D-glutamate + meso-2,6-Diaminoheptanedioate <=> ADP + Orthophosphate + UDP-N-acetylmuramoyl-L-alanyl-gamma-D-glutamyl-meso-2,6-diaminopimelate (R02788, EC 6.3.2.13). Catalysed by UDP-N-acetylmuramoyl-L-alanyl-D-glutamate--2,6-diaminopimelate ligase: EJ994_00805.
* UDP-N-acetylmuramoyl-L-alanyl-gamma-D-glutamyl-meso-2,6-diaminopimelate => UDP-N-acetylmuramoyl-L-alanyl-D-glutamyl-6-carboxy-L-lysyl-D-alanyl-D-alanine. ATP + UDP-N-acetylmuramoyl-L-alanyl-gamma-D-glutamyl-meso-2,6-diaminopimelate + D-Alanyl-D-alanine <=> ADP + Orthophosphate + UDP-N-acetylmuramoyl-L-alanyl-D-glutamyl-6-carboxy-L-lysyl-D-alanyl-D-alanine (R04617, EC 6.3.2.10). Catalysed by UDP-N-acetylmuramoyl-tripeptide--D-alanyl-D-alanine ligase: murF (EJ994_00285).
* L-Homoserine <=> L-Aspartate 4-semialdehyde. L-Homoserine + NAD+ <=> L-Aspartate 4-semialdehyde + NADH + H+ (R01773, EC 1.1.1.3). Catalysed by bifunctional aspartokinase / homoserine dehydrogenase 1: EJ994_00500, EJ994_02485.
* L-Homoserine <=> L-Aspartate 4-semialdehyde. L-Homoserine + NADP+ <=> L-Aspartate 4-semialdehyde + NADPH + H+ (R01775, EC 1.1.1.3). Catalysed by bifunctional aspartokinase / homoserine dehydrogenase 1: EJ994_00500, EJ994_02485.

Name of this pathway: Lysine biosynthesis - Maribacter sp. MJ134
KEGG pathway mare00300
Class: Metabolism > Amino acid metabolism

## Modules complete in this genome
* Lysine biosynthesis, DAP aminotransferase pathway, aspartate => lysine (M00527)
